A KEGG organism pathway
Organism: Campylobacter coli 76339 (Prokaryotes > Bacteria > Campylobacterota > Campylobacter)
Derived from the reference map by orthology, which does not show that the pathway is active here.

## Reaction sequence 1
1. Acetyl-CoA <=> Acetyl phosphate. Acetyl-CoA + Orthophosphate <=> CoA + Acetyl phosphate (R00230, EC 2.3.1.8). Catalysed by phosphate acetyltransferase: BN865_14200c.
2. Acetyl phosphate <=> Acetate. ATP + Acetate <=> ADP + Acetyl phosphate (R00315, EC 2.7.2.1). Catalysed by acetate kinase: BN865_14190c.

## Further reactions
* Pyruvate <=> Acetyl-CoA. 2 Reduced ferredoxin + Acetyl-CoA + CO2 + 2 H+ <=> 2 Oxidized ferredoxin + Pyruvate + CoA (R01196, EC 1.2.7.1, 1.2.7.11). Catalysed by 2-oxoglutarate/2-oxoacid ferredoxin oxidoreductase subunit alpha: BN865_15510c; 2-oxoglutarate/2-oxoacid ferredoxin oxidoreductase subunit beta: BN865_15500c; pyruvate-ferredoxin/flavodoxin oxidoreductase: BN865_06660.
* Pyruvate <=> Acetyl-CoA. Pyruvate + CoA + Oxidized flavodoxin <=> Acetyl-CoA + CO2 + Reduced flavodoxin (R10866, EC 1.2.8.1). Catalysed by pyruvate-ferredoxin/flavodoxin oxidoreductase: BN865_06660.
* (S)-Malate <=> Pyruvate + CO2. (S)-Malate + NADP+ <=> Pyruvate + CO2 + NADPH + H+ (R00216, EC 1.1.1.40). Catalysed by malate dehydrogenase (oxaloacetate-decarboxylating)(NADP+): BN865_08420.
* Oxaloacetate <=> (S)-Malate. (S)-Malate + NAD+ <=> Oxaloacetate + NADH + H+ (R00342, EC 1.1.1.37). Catalysed by malate dehydrogenase: BN865_15550c.
* Phosphoenolpyruvate => Pyruvate. ATP + Pyruvate <=> ADP + Phosphoenolpyruvate (R00200, EC 2.7.1.40). Catalysed by pyruvate kinase: BN865_00330.
* Acetate <=> Acetyl adenylate. ATP + Acetate <=> Diphosphate + Acetyl adenylate (R00316, EC 6.2.1.1). Catalysed by acetyl-CoA synthetase: BN865_06120.
* Acetyl adenylate <=> Acetyl-CoA. Acetyl adenylate + CoA <=> AMP + Acetyl-CoA (R00236, EC 6.2.1.1). Catalysed by acetyl-CoA synthetase: BN865_06120.
* Pyruvate => Oxaloacetate. ATP + Pyruvate + HCO3- <=> ADP + Orthophosphate + Oxaloacetate (R00344, EC 6.4.1.1). Catalysed by pyruvate carboxylase subunit A: BN865_10940; pyruvate carboxylase subunit B: BN865_11630.
* Acetyl-CoA => Malonyl-CoA. ATP + Acetyl-CoA + HCO3- <=> ADP + Orthophosphate + Malonyl-CoA (R00742, EC 6.4.1.2). Catalysed by acetyl-CoA carboxylase, biotin carboxylase subunit: BN865_08390; acetyl-CoA carboxylase carboxyl transferase subunit alpha: BN865_16320c; acetyl-CoA carboxylase carboxyl transferase subunit beta: BN865_02840; acetyl-CoA carboxylase biotin carboxyl carrier protein: BN865_08380.
* Acetyl-CoA => alpha-Isopropylmalate. alpha-Isopropylmalate + CoA <=> Acetyl-CoA + 3-Methyl-2-oxobutanoic acid + H2O (R01213, EC 2.3.3.13). Catalysed by 2-isopropylmalate synthase: BN865_03670c, BN865_15430c.
* Oxaloacetate <=> Phosphoenolpyruvate. ATP + Oxaloacetate <=> ADP + Phosphoenolpyruvate + CO2 (R00341, EC 4.1.1.49). Catalysed by phosphoenolpyruvate carboxykinase (ATP): BN865_11640.
* Phosphoenolpyruvate => Pyruvate. Nucleoside triphosphate + Pyruvate <=> NDP + Phosphoenolpyruvate (R02320, EC 2.7.1.40). Catalysed by pyruvate kinase: BN865_00330.
* (S)-Malate <=> Fumarate. (S)-Malate <=> Fumarate + H2O (R01082, EC 4.2.1.2). Catalysed by fumarate hydratase, class II: BN865_07750.
* Fumarate => Succinate. Quinone + Succinate <=> Hydroquinone + Fumarate (R02164, EC 1.3.5.1). Catalysed by succinate dehydrogenase flavoprotein subunit: BN865_00150c; succinate dehydrogenase iron-sulfur subunit: BN865_00140c; succinate dehydrogenase subunit C: BN865_00160c.
* (S)-Malate <=> Oxaloacetate. (S)-Malate + FAD <=> Oxaloacetate + FADH2 (R01257, EC 1.1.5.4). Catalysed by malate dehydrogenase (quinone): BN865_00320.
* (S)-Lactate <=> Pyruvate. (S)-Lactate + NAD+ <=> Pyruvate + NADH + H+ (R00703, EC 1.1.1.27). Catalysed by L-lactate dehydrogenase: BN865_09620c.
* Ethanol <=> Acetaldehyde. Ethanol + NADP+ <=> Acetaldehyde + NADPH + H+ (R00746, EC 1.1.1.2). Catalysed by alcohol dehydrogenase (NADP+): BN865_06000.
* (R)-S-Lactoylglutathione => (R)-Lactate. (R)-S-Lactoylglutathione + H2O <=> Glutathione + (R)-Lactate (R01736, EC 3.1.2.6). Catalysed by hydroxyacylglutathione hydrolase: BN865_13100.

## Other genes on the map
* BN865_03960c: Fumarylacetoacetate hydrolase family protein [K29029; EC 5.3.2.2]

## Compounds on the reference map, across all species
Pyruvate; Acetyl-CoA; Acetate; Oxaloacetate; Succinate; Formate; Thiamin diphosphate; Phosphoenolpyruvate; Malonyl-CoA; Acetaldehyde; Fumarate; (S)-Malate; (S)-Lactate; Acetyl phosphate; (R)-Lactate; Acetoacetyl-CoA; (S)-Lactaldehyde; Ethanol; Methylglyoxal; (R)-Lactaldehyde; (R)-2-Hydroxybutane-1,2,4-tricarboxylate; (R)-2-Ethylmalate; alpha-Isopropylmalate; Acetylenedicarboxylate; (R)-S-Lactoylglutathione; 2-Hydroxyethylenedicarboxylate; 2-(alpha-Hydroxyethyl)thiamine diphosphate; Acetyl adenylate; 2-Propylmalate; Enzyme N6-(lipoyl)lysine; Enzyme N6-(dihydrolipoyl)lysine; [Dihydrolipoyllysine-residue acetyltransferase] S-acetyldihydrolipoyllysine

Name of this pathway: Pyruvate metabolism - Campylobacter coli 76339
KEGG pathway ccol00620
Class: Metabolism > Carbohydrate metabolism

## Modules complete in this genome
* Phosphate acetyltransferase-acetate kinase pathway, acetyl-CoA => acetate (M00579)
* Pyruvate oxidation, pyruvate => acetyl-CoA (M00307)

## Related pathways
* Glycolysis / Gluconeogenesis; Citrate cycle (TCA cycle); Fatty acid biosynthesis; Alanine, aspartate and glutamate metabolism; Glycine, serine and threonine metabolism; Valine, leucine and isoleucine biosynthesis; Lysine biosynthesis; Glyoxylate and dicarboxylate metabolism; Propanoate metabolism; Butanoate metabolism; Nicotinate and nicotinamide metabolism
